# De Novo Triacylglycerol Biosynthesis TG(14:0/18:1(11Z)/20:3(5Z,8Z,11Z)) (SMP0072820, PW073836)

Organism: Bos taurus
Category: Metabolic
Propagated by homology from PW017324

## Summary
A triglyceride (TG, triacylglycerol, TAG, or triacylglyceride) is an ester derived from glycerol and three fatty acids. Triglycerides are the main constituents of body fat in humans and other animals, as well as vegetable fat. They are also present in the blood to enable the bidirectional transference of adipose fat and blood glucose from the liver, and are a major component of human skin oils (Wikipedia). De novo biosynthesis of triglycerides is also known as the phosphatidic acid pathway, and it is mainly associated with the liver and adipose tissue. All membrane-localized enzymes are coloured dark green in the image. First, dihydroxyacetone phosphate (or glycerone phosphate) from glycolysis is used by the cytosolic enzyme glycerol-3-phosphate dehydrogenase [NAD(+)] to synthesize sn-glycerol 3-phosphate. Second, the mitochondrial outer membrane enzyme glycerol-3-phosphate acyltransferase esterifies an acyl-group to the sn-1 position of sn-glycerol 3-phosphate to form 1-acyl-sn-glycerol 3-phosphate (lysophosphatidic acid or LPA). The next three steps are localized to the endoplasmic reticulum membrane. The enzyme 1-acyl-sn-glycerol-3-phosphate acyltransferase converts LPA into phosphatidic acid (1,2-diacyl-sn-glycerol 3-phosphate) by esterifying an acyl-group to the sn-2 position of the glycerol backbone. Next, magnesium-dependent phosphatidate phosphatase catalyzes the conversion of phosphatidic acid into diacylglycerol. Last, the enzyme diacylglycerol O-acyltransferase synthesizes triacylglycerol from diacylglycerol and a fatty acyl-CoA.

## Proteins
Glycerol-3-phosphate dehydrogenase [NAD(+)], cytoplasmic (GPD1, Q5EA88); Dihydroxyacetone phosphate acyltransferase (GNPAT, A4IF87); Lipin 1 (LPIN1, E1BPE8); Diacylglycerol O-acyltransferase 1 (DGAT1, Q8MK44); 1-acyl-sn-glycerol-3-phosphate acyltransferase alpha (AGPAT1, Q95JH2)

## Metabolites
Coenzyme A; DG(14:0/18:1(11Z)/0:0); Dihydroxyacetone phosphate; Glycerol 3-phosphate; Hydrogen Ion; LPA(14:0/0:0); Meadoyl-CoA; NAD; NADH; PA(14:0/18:1(11Z)); Phosphate; TG(14:0/18:1(11Z)/20:3(5Z,8Z,11Z)); Tetradecanoyl-CoA; Water; cis-Vaccenoyl-CoA

## Reactions
1. NADH + Dihydroxyacetone phosphate + Hydrogen Ion => NAD + Glycerol 3-phosphate; catalysed by Glycerol-3-phosphate dehydrogenase [NAD(+)], cytoplasmic (GPD1)
2. Tetradecanoyl-CoA + Glycerol 3-phosphate => Coenzyme A + LPA(14:0/0:0); catalysed by Dihydroxyacetone phosphate acyltransferase (GNPAT)
3. Transport: LPA(14:0/0:0) [Mitochondrial Outer Membrane] => LPA(14:0/0:0) [Endoplasmic Reticulum Membrane]
4. LPA(14:0/0:0) + cis-Vaccenoyl-CoA => Coenzyme A + PA(14:0/18:1(11Z)); catalysed by 1-acyl-sn-glycerol-3-phosphate acyltransferase alpha (AGPAT1)
5. Water + PA(14:0/18:1(11Z)) => DG(14:0/18:1(11Z)/0:0) + Phosphate; catalysed by Lipin 1 (LPIN1)
6. DG(14:0/18:1(11Z)/0:0) + Meadoyl-CoA => Coenzyme A + TG(14:0/18:1(11Z)/20:3(5Z,8Z,11Z)); catalysed by Diacylglycerol O-acyltransferase 1 (DGAT1)

## Linked pathways
Glycolysis via Dihydroxyacetone phosphate

## References
PMID 8944226